Cysteine Metabolism in an organism or community that the file does not name
Subsystem of coefficient_update (AzizBenA/iABA974_SoF1_GEM), a genome-scale metabolic model of an organism or community that the file does not name. It holds 17 reactions and 30 genes.
The model file names no subsystems; reactions are grouped by the subsystem or pathway that their identifiers have in BiGG, VMH, KEGG or MetaCyc, so a group may be only a fragment of its pathway.

1. 3-sulfino-alanine transaminase (irreversible), EC 2.6.1.1
   3-Sulfino-L-alanine + 2-Oxoglutarate + H+ ⇌ 3-Sulfinopyruvate + L-Glutamate  (cytosol)
   Genes: AAFOLC_04000

2. Alanyl aminopeptidase (cys-gly), EC 3.4.11.1, 3.4.11.2, 3.4.11.23, 3.4.13.-, 3.4.13.18
   Cys Gly + H2O → L-Cysteine + Glycine  (cytosol)
   Genes: AAFOLC_00045 or AAFOLC_04550 or AAFOLC_06230 or AAFOLC_18495 or AAFOLC_20325

3. Cysteine Desulfhydrase, EC 4.4.1.1, 4.4.1.28, 4.4.1.8
   L-Cysteine + H2O → Hydrogen sulfide + Ammonium + Pyruvate  (cytosol)
   Genes: AAFOLC_10540 or AAFOLC_12980

4. Cysteine synthase, EC 2.5.1.47, 2.5.1.65
   O-Acetyl-L-serine + Hydrogen sulfide → Acetate + L-Cysteine + H+  (cytosol)
   Genes: AAFOLC_13125 or AAFOLC_15335 or AAFOLC_19155 or AAFOLC_21315

5. Cysteine desulfurase
   L-Cysteine ⇌ L-Alanine + Sulfur  (cytosol)
   Genes: AAFOLC_04550

6. Cysteine transaminase, EC 2.6.1.1, 2.6.1.3
   2-Oxoglutarate + L-Cysteine → L-Glutamate + Mercaptopyruvate  (cytosol)
   Genes: AAFOLC_04000 or AAFOLC_05700 or AAFOLC_09940

7. 3-mercaptopyruvate sulfurtransferase, EC 2.8.1.2
   Hydrogen cyanide + Mercaptopyruvate → H+ + Pyruvate + Thiocyanate  (cytosol)
   Genes: AAFOLC_13120

8. ASPA2
   3-Sulfino-L-alanine + 2-Oxoglutarate + H+ → 3-Sulfinopyruvate + L-Glutamate  (cytosol)
   Genes: AAFOLC_09940

9. D-cysteine desulfhydrase, EC 4.4.1.15
   D-Cysteine + H2O → Hydrogen sulfide + Ammonium + Pyruvate  (cytosol)
   Genes: AAFOLC_10540

10. Sulfate adenyltransferase, EC 2.7.7.4
   ATP + GTP + H2O + Sulfate → Adenosine 5'-phosphosulfate + GDP + Phosphate + Diphosphate  (cytosol)
   Genes: AAFOLC_15410

11. Adenylyl-sulfate kinase, EC 2.7.1.25
   Adenosine 5'-phosphosulfate + ATP → ADP + H+ + 3'-Phosphoadenylyl sulfate  (cytosol)
   Genes: AAFOLC_15410 and AAFOLC_15415

12. Phosphoadenylyl-sulfate reductase (thioredoxin), EC 1.8.4.8
   3'-Phosphoadenylyl sulfate + Reduced thioredoxin → 2 H+ + Adenosine 3',5'-bisphosphate + Sulfite + Oxidized thioredoxin  (cytosol)
   Genes: AAFOLC_06860 or AAFOLC_11570 or AAFOLC_18240 or (AAFOLC_05110 and AAFOLC_11570) or (AAFOLC_06860 and AAFOLC_11570) or (AAFOLC_11570 and AAFOLC_18240)

13. 3',5'-bisphosphate nucleotidase, EC 3.1.3.7, 3.1.3.97
   H2O + Adenosine 3',5'-bisphosphate → AMP + Phosphate  (cytosol)
   Genes: AAFOLC_10915 or AAFOLC_15300

14. Sulfite reductase (NADPH2), EC 1.8.1.2
   5 H+ + 3 NADPH + Sulfite → 3 H2O + Hydrogen sulfide + 3 NADP+  (cytosol)
   Genes: AAFOLC_11580 or AAFOLC_19580 or (AAFOLC_01960 and AAFOLC_11580)

15. Phosphoadenylyl-sulfate reductase (glutaredoxin), EC 1.8.4.8
   Glutaredoxin (reduced) + 3'-Phosphoadenylyl sulfate → Glutaredoxin (oxidized) + 2 H+ + Adenosine 3',5'-bisphosphate + Sulfite  (cytosol)
   Genes: AAFOLC_11570 or AAFOLC_14475 or (AAFOLC_06580 and AAFOLC_11570)

16. Serine O-acetyltransferase, EC 2.3.1.30
   Acetyl-CoA + L-Serine ⇌ O-Acetyl-L-serine + CoA  (cytosol)
   Genes: AAFOLC_06690 or AAFOLC_10840

17. Cysteine synthase  Thiosulfate, EC 2.5.1.47, 2.5.1.49, 4.2.99.8
   O-Acetyl-L-serine + Reduced thioredoxin + Thiosulfate → Acetate + L-Cysteine + H+ + Sulfite + Oxidized thioredoxin  (cytosol)